One subsystem of Pseudomonas aeruginosa PAO1 SEED model (ModelSEED/ProjectNotebooks), a genome-scale metabolic model of Pseudomonas aeruginosa PAO1: 26 reactions and 17 genes.

1. precorrin-6Y:NADP+ oxidoreductase, EC 1.3.1.54
   NADP + Precorrin 6B <-> NADPH + H+ + Precorrin 6A  (cytosol)
   Genes: peg.2909

2. adenosylcobyric acid:(R)-1-aminopropan-2-ol ligase (ADP-forming), EC 6.3.1.10
   ATP + 1-Aminopropan-2-ol + Adenosylcobyric acid <-> ADP + Phosphate + H+ + Adenosyl cobinamide  (cytosol)
   Genes: peg.1276

3. Adenosyl cobinamide kinase, EC 2.7.1.156
   ATP + Adenosyl cobinamide <-> ADP + H+ + Adenosyl cobinamide phosphate  (cytosol)
   Genes: peg.1279

4. adenosylcobyric acid:(R)-1-aminopropan-2-yl phosphate ligase, EC 6.3.1.10
   ATP + (R)-1-Aminopropan-2-yl phosphate + Adenosylcobyric acid <-> ADP + Phosphate + 2 H+ + Adenosyl cobinamide phosphate  (cytosol)
   Genes: peg.1276

5. rxn04413, EC 2.7.1.156
   GTP + Adenosyl cobinamide <-> GDP + H+ + Adenosyl cobinamide phosphate  (cytosol)
   Genes: peg.1279

6. ATP:cobinamide Cobeta-adenosyltransferase, EC 2.5.1.17
   ATP + Cobinamide <-> Triphosphate + Adenosyl cobinamide  (cytosol)
   Genes: peg.1273 or peg.4399

7. cob(I)alamin adenosyltransferase, EC 2.5.1.17
   ATP + Cbl <-> Calomide + Triphosphate  (cytosol)
   Genes: peg.1273 or peg.4399

8. S-Adenosyl-L-methionine:precorrin-4 C20-methyltransferase, EC 2.1.1.130
   S-Adenosyl-L-methionine + H+ + Precorrin 2 <-> S-Adenosyl-homocysteine + Precorrin 3A  (cytosol)
   Genes: peg.2904

9. rxn07588, EC 2.1.1.-, 2.1.1.132
   S-Adenosyl-L-methionine + Cobalt-precorrin 6B <-> S-Adenosyl-homocysteine + H+ + Cobalt-precorrin 7  (cytosol)
   Genes: peg.2907

10. cobalt-precorrin-4 methyltransferase, EC 2.1.1.133
   S-Adenosyl-L-methionine + Cobalt-precorrin 4 <-> S-Adenosyl-homocysteine + Cobalt-precorrin 5  (cytosol)
   Genes: peg.2948

11. rxn07589, EC 2.1.1.196
   S-Adenosyl-L-methionine + Cobalt-precorrin 7 <-> CO2 + S-Adenosyl-homocysteine + Cobalt-precorrin 8  (cytosol)
   Genes: peg.2907

12. S-adenosyl-L-methionine:cobalt-factor-II C20-methyltransferase, EC 2.1.1.151
   S-Adenosyl-L-methionine + Cobalt-precorrin 2 <-> S-Adenosyl-homocysteine + H+ + Cobalt-precorrin 3  (cytosol)
   Genes: peg.2904

13. S-Adenosyl-L-methionine:precorrin-3B C17-methyltransferase, EC 2.1.1.131
   S-Adenosyl-L-methionine + Precorrin 3B <-> S-Adenosyl-homocysteine + 2 H+ + Precorrin 4  (cytosol)
   Genes: peg.2903

14. rxn07587, EC 2.1.1.195
   S-Adenosyl-L-methionine + Cobalt-precorrin 5B <-> S-Adenosyl-homocysteine + H+ + Cobalt-precorrin 6  (cytosol)
   Genes: peg.2908

15. S-Adenosyl-L-methionine:1-precorrin-6Y C5,15-methyltransferase, EC 2.1.1.132
   2 S-Adenosyl-L-methionine + Precorrin 6B <-> CO2 + 2 S-Adenosyl-homocysteine + 2 H+ + Precorrin 8  (cytosol)
   Genes: peg.2907

16. S-adenosyl-L-methionine:precorrin-4 C11 methyltransferase, EC 2.1.1.133
   S-Adenosyl-L-methionine + Precorrin 4 <-> S-Adenosyl-homocysteine + H+ + Precorrin 5  (cytosol)
   Genes: peg.2948

17. precorrin-3B C17-methyltransferase, EC 2.1.1.131
   S-Adenosyl-L-methionine + Cobalt-precorrin 3 <-> S-Adenosyl-homocysteine + H+ + Cobalt-precorrin 4  (cytosol)
   Genes: peg.2903

18. Precorrin 8X 11,12-methylmutase, EC 5.4.1.2
   H+ + Precorrin 8 <-> Hydrogenobyrinate  (cytosol)
   Genes: peg.2905

19. Hydrogenobyrinate  <=> Hydrogenobyrinate a,c diamide
   H2O + 2 ATP + 2 L-Glutamine + Hydrogenobyrinate <-> 2 ADP + PPi + 2 L-Glutamate + Hydrogenobyrinate diamide  (cytosol)
   Genes: peg.1274

20. rxn06979, EC 6.3.1.-
   2 H2O + 2 ATP + 2 L-Glutamine + Cobyrinate <-> 2 ADP + 2 Phosphate + 2 L-Glutamate + 2 H+ + Cob(II)yrinate diamide  (cytosol)
   Genes: peg.1274

21. cob(II)yrinic acid-a,c-diamide:FMN oxidoreductase, EC 1.16.8.1
   flavin_mononucleotide reduced_C17H22N4O9P + 2 Cob(II)yrinate diamide <-> FMN + 2 H+ + 2 Cob(I)yrinate diamide  (cytosol)
   Genes: peg.1275

22. precorrin-6A reductase, EC 1.3.1.54
   NADPH + H+ + Cobalt-precorrin 6 <-> NADP + Cobalt-precorrin 6B  (cytosol)
   Genes: peg.2909

23. precorrin-8X methylmutase, EC 5.4.1.2
   Cobalt-precorrin 8 <-> Cobyrinate  (cytosol)
   Genes: peg.2905

24. rxn07586, EC 3.7.1.12
   H2O + Cobalt-precorrin 5 <-> H+ + Acetaldehyde + Cobalt-precorrin 5B  (cytosol)
   Genes: peg.2903

25. Precorrin 3A + Oxygen <=> Precorrin 3B
   0.5 O2 + Precorrin 3A <-> Precorrin 3B  (cytosol)
   Genes: peg.2906

26. S-Adenosyl-L-methionine:uroporphyrin-III C-methyltransferase, EC 1.3.1.76
   NAD + Precorrin 2 <-> NADH + H+ + Sirohydrochlorin  (cytosol)
   Genes: peg.1779 or peg.2611 or peg.511

Genes: peg.2909, peg.1279, peg.2903, peg.1276, peg.2906, peg.1274, peg.2907, peg.2948, peg.2904, peg.2905, peg.1273, peg.4399, peg.2908, peg.1275, peg.1779, peg.2611, peg.511

Subsystem: Coenzyme B12 biosynthesis